Exchange in an organism or community that the file does not name
Subsystem of 144 (SBRG/bigg_models), a genome-scale metabolic model of an organism or community that the file does not name. It holds 52 reactions and 3 genes.

reaction | equation | compartment | EC | gene rule | PMID
O-acetyl-L-serine sulfhydrylase | O-Acetyl-L-serine + Thiosulfate → Acetate + S-Sulfo-L-cysteine | cytosol | 2.5.1.47 | ECS88_2610 | -
GSHPO | 2 Reduced glutathione + Hydrogen peroxide → 2 H2O + Oxidized glutathione | cytosol | - | ECS88_1761 | -
Agmatine/putrescine antiporter (periplasm) | Agmatine [periplasm] + Putrescine [cytosol] ⇌ Putrescine [periplasm] + Agmatine [cytosol] | several | - | ECS88_0613 | -
EX_fe(e) | Iron → fe_e | extracellular | - | - | -
Boundary reactions, extracellular, leaves the system: Tetrathionate; 4-Hydroxyphenylacetate; 4-Aminobenzoate; cis-Aconitate; Ferrioxamine-B; tricarballylate; Trithionate; 4-Hydroxy-L-threonine; Ferrioxamine-E-fe; Ferrioxamine-E; Phosphoenolpyruvate; 2-3-dihydroxybenzoylserine trimer; Salmochelin-S4; D-Tagatose; Oxaloacetate; Salmochelin-S2-Fe-III; L-Cystine; 2-3-dihydroxybenzoylserine trimer-Fe-III; 2-Deoxy-D-ribose; Ferrioxamine-B-fe; Salmochelin-S4-Fe-III; D-Glycerate-2-phosphate; Formamide; Membrane LPS mixture; Salmochelin-SX; 2-Aminoethylphosphonate; Isocitrate; O-antigen-x20-core-oligosaccharide-lipid-A; residual-atoms-of-reaction-DMBZIDSYN; Salmochelin-S2; N-Ribosylnicotinamide; Aminoimidazole-riboside; 1-deoxy-D-xylulose; 3-Phospho-D-glycerate; Undecaprenyl diphosphate galactose-rhamnose-mannose-abequose; Ferrioxamine-G-fe; Undecaprenyl diphosphate galactose-rhamnose-mannose-abequose-acetyl; L-gulonate; Ferrioxamine-G; Diacetyl; cellobiose; (R,R)-2,3-Butanediol; 1,3-Propanediol; Ribitol; Benzoate; D-Arabitol; KO-KDO-LIPID A.
Boundary reactions, extracellular, closed by default: Chitobiose.

Genes: ECS88_2610, ECS88_1761, ECS88_0613